One subsystem of AGORA2 Lactobacillus paracasei LC2W, a genome-scale metabolic model of Lactobacillus paracasei LC2W, version 2.01: 4 reactions and 8 genes.
Reactions are grouped by the subsystem they have in other AGORA2 strains.

1. L-ascorbate 6-phosphate lactonase, EC 3.1.1.-
   L-ascorbate-6-phosphate + H2O -> 3-keto-L-gulonate-6-phosphate + H+  (cytoplasm)
   Genes: LC2W_RS13975

2. galactarate dehydratase, EC 4.2.1.42
   D-Galactarate -> 5-Dehydro-4-deoxy-D-glucarate + H2O  (cytoplasm)
   Genes: LC2W_RS10345 or WP_012491407.1 or LC2W_RS10555 or WP_014566587.1 or LC2W_RS06200 or WP_012491797.1

3. glucarate dehydratase, EC 4.2.1.40
   D-glucarate(2-) -> 5-Dehydro-4-deoxy-D-glucarate + H2O  (cytoplasm)
   Genes: WP_003573139.1

4. D-glucarate hydro-lyase, EC 4.2.1.40
   D-glucarate(2-) -> 2-Dehydro-3-deoxy-D-glucarate + H2O  (cytoplasm)
   Genes: WP_003573139.1

Subsystem: Ascorbate and aldarate metabolism